De Novo Triacylglycerol Biosynthesis TG(8:0/a-15:0/i-15:0) (SMP0037421, PW038324)

Organism: Homo sapiens
Category: Metabolic

Description
A triglyceride (TG, triacylglycerol, TAG, or triacylglyceride) is an ester derived from glycerol and three fatty acids. Triglycerides are the main constituents of body fat in humans and other animals, as well as vegetable fat. They are also present in the blood to enable the bidirectional transference of adipose fat and blood glucose from the liver, and are a major component of human skin oils. (Wikipedia) De novo biosynthesis of triglycerides is also known as the phosphatidic acid pathway, and it is mainly associated with the liver and adipose tissue. All membrane-localized enzymes are coloured dark green in the image. First, dihydroxyacetone phosphate (or glycerone phosphate) from glycolysis is used by the cytosolic enzyme glycerol-3-phosphate dehydrogenase [NAD(+)] to synthesize sn-glycerol 3-phosphate. Second, the mitochondrial outer membrane enzyme glycerol-3-phosphate acyltransferase esterifies an acyl-group to the sn-1 position of sn-glycerol 3-phosphate to form 1-acyl-sn-glycerol 3-phosphate (lysophosphatidic acid or LPA). The next three steps are localized to the endoplasmic reticulum membrane. The enzyme 1-acyl-sn-glycerol-3-phosphate acyltransferase converts LPA into phosphatidic acid (1,2-diacyl-sn-glycerol 3-phosphate) by esterifying an acyl-group to the sn-2 position of the glycerol backbone. Next, magnesium-dependent phosphatidate phosphatase catalyzes the conversion of phosphatidic acid into diacylglycerol. Last, the enzyme diacylglycerol O-acyltransferase synthesizes triacylglycerol from diacylglycerol and a fatty acyl-CoA.

Proteins
Glycerol-3-phosphate acyltransferase 1, mitochondrial (GPAM, Q9HCL2); Glycerol-3-phosphate dehydrogenase [NAD(+)], cytoplasmic (GPD1, P21695); 1-acyl-sn-glycerol-3-phosphate acyltransferase alpha (AGPAT1, Q99943); Diacylglycerol O-acyltransferase 1 (DGAT1, O75907); Phosphatidate phosphatase LPIN1 (LPIN1, Q14693)

Metabolites
Anteisopentadecanoyl-CoA; Coenzyme A; DG(8:0/a-15:0/0:0); Dihydroxyacetone phosphate; Glycerol 3-phosphate; Hydrogen Ion; Isopentadecanoyl-CoA; LPA(8:0/0:0); NAD; NADH; Octanoyl-CoA; PA(8:0/a-15:0); Phosphate; TG(8:0/a-15:0/i-15:0); Water

Reactions
1. NADH + Dihydroxyacetone phosphate + Hydrogen Ion => NAD + Glycerol 3-phosphate; catalyst: Glycerol-3-phosphate dehydrogenase [NAD(+)], cytoplasmic (GPD1)
2. Octanoyl-CoA + Glycerol 3-phosphate => Coenzyme A + LPA(8:0/0:0); catalyst: Glycerol-3-phosphate acyltransferase 1, mitochondrial (GPAM)
3. LPA(8:0/0:0) + Anteisopentadecanoyl-CoA => Coenzyme A + PA(8:0/a-15:0); catalyst: 1-acyl-sn-glycerol-3-phosphate acyltransferase alpha (AGPAT1)
4. Water + PA(8:0/a-15:0) => DG(8:0/a-15:0/0:0) + Phosphate; catalyst: Phosphatidate phosphatase LPIN1 (LPIN1)
5. Isopentadecanoyl-CoA + DG(8:0/a-15:0/0:0) => Coenzyme A + TG(8:0/a-15:0/i-15:0); catalyst: Diacylglycerol O-acyltransferase 1 (DGAT1)

Linked pathways
Glycolysis via Dihydroxyacetone phosphate

References
PMID 18238778, PMID 21873652, PMID 16214399, PMID 8944226, PMID 24549054, PMID 7772607, PMID 14702039, PMID 17974005